Pathway: Styrene degradation - Acinetobacter baumannii AB031
KEGG pathway abaa00643
Organism: Acinetobacter baumannii AB031 (Prokaryotes > Bacteria > other Gammaproteobacteria > Acinetobacter)
Genes are placed on KEGG's reference pathway by orthology. The organism may not use every step.
Class: Metabolism > Xenobiotics biodegradation and metabolism

[Reactions]
* 4-Maleylacetoacetate <=> 4-Fumarylacetoacetate (R03181, EC 5.2.1.2). Catalysed by maleylacetoacetate isomerase: IX88_01860.
* 4-Fumarylacetoacetate => Fumarate + Acetoacetate. Acetoacetate + Fumarate <=> 4-Fumarylacetoacetate + H2O (R01364, EC 3.7.1.2). Catalysed by fumarylacetoacetase: IX88_01855.
* Acrylamide => Acrylic acid. Acrylic acid + Ammonia <=> Acrylamide + H2O (R05551, EC 3.5.1.4). Catalysed by amidase: IX88_11500.
* Phenylacetaldehyde => Phenylacetic acid. Phenylacetaldehyde + NAD+ + H2O <=> Phenylacetic acid + NADH + H+ (R02536, EC 1.2.1.39). Catalysed by phenylacetaldehyde dehydrogenase: IX88_11440.
* 2-Phenylacetamide => Phenylacetic acid. 2-Phenylacetamide + H2O <=> Phenylacetic acid + Ammonia (R02540, EC 3.5.1.4). Catalysed by amidase: IX88_11500.
